One subsystem of AGORA2 Salmonella enterica subsp enterica serovar Agona str 13 E 05, a genome-scale metabolic model of Salmonella enterica subsp enterica serovar Agona str 13 E 05, version 2.01: 3 reactions and 4 genes.

- Water + Se-Adenosylselenohomocysteine => Adenosine + Selenohomocysteine in the cytosol. Se-Adenosylselenohomocysteine Hydrolase (EC 3.3.1.1), encoded by WP_001007164.1.
- ATP + Water + Selenide => AMP + hydrogenphosphate + Selenophosphate in the cytosol. Selenophosphate Synthase (EC 2.7.9.3), encoded by SA13_RS22425 or WP_000434528.1.
- Selenophosphate + L-Seryl-tRNA(Sec) => proton + hydrogenphosphate + L-Selenocysteinyl-tRNA(Sec) in the cytosol. selenocysteine synthase (EC 2.9.1.1), encoded by WP_000933973.1.

Subsystem: Selenoamino acid metabolism